Glutathione metabolism in Olsenella profusa F019501
Subsystem of AGORA 1.03 Olsenella profusa F019501, a genome-scale metabolic model of Olsenella profusa F019501. It holds 3 reactions and 5 genes.

1. Alanyl Aminopeptidase (Cys-Gly) (AMPTASECG), EC 3.4.11.1, 3.4.11.2, 3.4.11.23
   L-cysteinylglycine + H2O -> L-cysteine + Glycine  (cytosol)
   Genes: (g.207382.CDS.1404 or g.207382.CDS.2488) or (g.207382.CDS.2203 or g.207382.CDS.522)

2. Gamma-glutamyltransferase (GGTA)
   L-cysteinylglycine + L-glutamate(1-) -> Reduced glutathione + H2O  (cytosol)
   Genes: unknown gene

3. Glutathione Peroxidase (GTHP)
   2 Reduced glutathione + Hydrogen peroxide -> Oxidized glutathione + 2 H2O  (cytosol)
   Genes: g.207382.CDS.1153 or g.207382.CDS.1153

Genes: g.207382.CDS.1404, g.207382.CDS.2488, g.207382.CDS.2203, g.207382.CDS.522, g.207382.CDS.1153